Reactions with no subsystem in Bacteroides caccae (metagenomic species pangenome msp_0023) (part 3 of 3)
Subsystem of Gut microbiome atlas model msp_0023, a genome-scale metabolic model of Bacteroides caccae (metagenomic species pangenome msp_0023). It holds 585 reactions.

393. biotin-carboxyl-carrier-protein:carbon-dioxide ligase (ADP-forming) (rxn06672), EC 6.3.4.14
   ATP + H2CO3 + Holo-[carboxylase] <-> ADP + Phosphate + H+ + Carboxybiotin-carboxyl-carrier protein  (cytosol)

394. Digalactosyl-diacylglycerol galactohydrolase (rxn06701), EC 3.2.1.22
   H2O + DGDG -> Galactose + MGDG  (cytosol)

395. rxn06760, EC 3.2.1.18
   H2O + GD1a -> Neu5Ac + GM1  (cytosol)

396. D-Galactosyl-N-acetyl-D-galactosaminyl-(N-acetylneuraminyl)-D- (rxn06751), EC 3.2.1.23
   H2O + GM1 -> Galactose + GM2  (cytosol)

397. rxn06752, EC 3.2.1.18
   H2O + GM2 -> Neu5Ac + GA2  (cytosol)

398. Cyanoglycoside glucohydrolase (rxn06823), EC 3.2.1.21
   H2O + Cyanoglycoside -> D-Glucose + Cyanohydrin  (cytosol)

399. rxn06889, EC 1.1.1.1
   cis-3-Chloro-2-propene-1-ol -> 2 H+ + cis-3-Chloroallyl aldehyde  (cytosol)

400. rubredoxin:superoxide oxidoreductase (rxn06958), EC 1.15.1.2
   2 H+ + O2- + Reduced rubredoxin <-> H2O2 + Oxidized rubredoxin  (cytosol)

401. rxn07056, EC 3.5.1.1, 3.5.1.2, 3.5.1.3, 3.5.1.4, 3.5.1.5, 3.5.1.6, 3.5.1.12, 3.5.1.19, 3.5.1.20, 3.5.1.29, 3.5.1.30, 3.5.1.35, 3.5.1.38, 3.5.1.42, 3.5.1.43, 3.5.1.44
   H2O + Amide -> NH3 + Carboxylic acid  (cytosol)

402. rxn07059, EC 3.5.3.5, 3.5.3.6, 3.5.3.9, 3.5.3.12, 3.5.3.13
   NH3 + Amide -> H2O + H+ + Amidines  (cytosol)

403. 1-Phosphatidyl-1D-myo-inositol 3,4-bisphosphate 3-phosphohydrolase (rxn07174), EC 3.1.3.64
   H2O + 1-Phosphatidyl-1D-myo-inositol 3,4-bisphosphate -> Phosphate + H+ + Phosphatidylinositol 4-phosphate  (cytosol)

404. alpha-D-glucuronate:N-acetyl-beta-D-galactosaminyl-(1->4)-beta-D- (rxn07241), EC 2.4.1.226
   UDPglucuronate + N-Acetyl-beta-D-galactosaminyl-(1->4)-beta-D- glucuronosylproteoglycan <-> UDP + beta-D-Glucuronosyl-(1->3)-N-acetyl-beta-D-galactosaminyl-(1->4)- beta-D-glucuronosylproteoglycan  (cytosol)

405. NADH:quinone oxidoreductase (rxn07251), EC 1.6.5.2
   NADH + H+ + Chinone -> NAD + Quinol  (cytosol)

406. rxn07846, EC 4.6.1.-
   2 GTP <-> 2 PPi + cdiGMP  (cytosol)

407. 3-oxoacyl-[acyl-carrier-protein] reductase (n-C12:1) (rxn07987), EC 1.1.1.100
   NADPH + H+ + 3-oxo-cis-dodec-5-enoyl-[acyl-carrier protein] -> NADP + (R)-3-hydroxy-cis-dodec-5-enoyl-[acyl-carrier protein]  (cytosol)

408. 3-oxoacyl-[acyl-carrier-protein] reductase (n-C14:1) (rxn07989), EC 1.1.1.100
   NADPH + H+ + 3-oxo-cis-myristol-7-eoyl-[acyl-carrier protein] -> NADP + (R)-3-hydroxy-cis-myristol-7-eoyl-[acyl-carrier protein]  (cytosol)

409. 3-oxoacyl-[acyl-carrier-protein] reductase (n-C16:1) (rxn07991), EC 1.1.1.100
   NADPH + H+ + 3-oxo-cis-palm-9-eoyl-[acyl-carrier protein] -> NADP + (R)-3-hydroxy-cis-palm-9-eoyl-[acyl-carrier protein]  (cytosol)

410. 3-oxoacyl-[acyl-carrier-protein] reductase (n-C18:0) (rxn07992), EC 1.1.1.100
   NADPH + H+ + 3-Oxooctadecanoyl-[acyl-carrier protein] -> NADP + R-3-Hydroxyoctadecanoyl-acyl-carrierprotein-  (cytosol)

411. 3-oxoacyl-[acyl-carrier-protein] reductase (n-C18:1) (rxn07993), EC 1.1.1.100
   NADPH + H+ + 3-oxo-cis-vacc-11-enoyl-[acyl-carrier protein] -> NADP + (R)-3-hydroxy-cis-vacc-11-enoyl-[acyl-carrier protein]  (cytosol)

412. 3-oxoacyl-[acyl-carrier-protein] reductase (n-C4:0) (rxn07994), EC 1.1.1.100
   NADPH + H+ + Acetoacetyl-ACP -> NADP + (R)-3-Hydroxyacyl-[acyl-carrier protein]  (cytosol)

413. Arbutin 6-phosphate glucohydrolase (rxn08025), EC 3.2.1.86
   H2O + Arbutin-6P -> D-glucose-6-phosphate + Quinol  (cytosol)

414. Biotin synthase (rxn08180), EC 2.8.1.6
   S-Adenosyl-L-methionine + S + Dethiobiotin -> L-Methionine + H+ + BIOT + 5'-Deoxyadenosine  (cytosol)

415. diacylglycerol kinase (n-C12:0) (rxn08294), EC 2.7.1.107
   ATP + 1,2-Diacyl-sn-glycerol didodecanoyl -> ADP + 1,2-didodecanoyl-sn-glycerol 3-phosphate  (cytosol)

416. diacylglycerol kinase (n-C14:0) (rxn08295), EC 2.7.1.107
   ATP + 1,2-Diacyl-sn-glycerol ditetradecanoyl -> ADP + 1,2-ditetradecanoyl-sn-glycerol 3-phosphate  (cytosol)

417. diacylglycerol kinase (n-C14:1) (rxn08296), EC 2.7.1.107
   ATP + 1,2-Diacyl-sn-glycerol ditetradec-7-enoyl -> ADP + 1,2-ditetradec-7-enoyl-sn-glycerol 3-phosphate  (cytosol)

418. diacylglycerol kinase (n-C16:0) (rxn08297), EC 2.7.1.107
   ATP + 1,2-Diacyl-sn-glycerol dihexadecanoyl -> ADP + 1,2-dihexadecanoyl-sn-glycerol 3-phosphate  (cytosol)

419. diacylglycerol kinase (n-C16:1) (rxn08298), EC 2.7.1.107
   ATP + 1,2-Diacyl-sn-glycerol dihexadec-9-enoyl -> ADP + 1,2-dihexadec-9-enoyl-sn-glycerol 3-phosphate  (cytosol)

420. diacylglycerol kinase (n-C18:0) (rxn08299), EC 2.7.1.107
   ATP + 1,2-Diacyl-sn-glycerol dioctadecanoyl -> ADP + 1,2-dioctadecanoyl-sn-glycerol 3-phosphate  (cytosol)

421. diacylglycerol kinase (n-C18:1) (rxn08300), EC 2.7.1.107
   ATP + 1,2-Diacyl-sn-glycerol dioctadec-11-enoyl -> ADP + 1,2-dioctadec-11-enoyl-sn-glycerol 3-phosphate  (cytosol)

422. enoyl-[acyl-carrier-protein] reductase (NADH) (n-C12:1) (rxn08386), EC 1.3.1.9
   NADH + H+ + trans-3-cis-5-dodecenoyl-[acyl-carrier protein] -> NAD + cis-dodec-5-enoyl-[acyl-carrier protein]  (cytosol)

423. enoyl-[acyl-carrier-protein] reductase (NADPH) (n-C12:1) (rxn08387), EC 1.3.1.10
   NADPH + H+ + trans-3-cis-5-dodecenoyl-[acyl-carrier protein] -> NADP + cis-dodec-5-enoyl-[acyl-carrier protein]  (cytosol)

424. enoyl-[acyl-carrier-protein] reductase (NADH) (n-C14:1) (rxn08390), EC 1.3.1.9
   NADH + H+ + trans-3-cis-7-myristoleoyl-[acyl-carrier protein] -> NAD + Tetradecenoyl-ACP  (cytosol)

425. fatty-acyl-ACP hydrolase (rxn08435), EC 3.1.2.14
   H2O + Tetradecenoyl-ACP -> H+ + ACP + tetradecenoate  (cytosol)

426. enoyl-[acyl-carrier-protein] reductase (NADPH) (n-C14:1) (rxn08391), EC 1.3.1.10
   NADPH + H+ + trans-3-cis-7-myristoleoyl-[acyl-carrier protein] -> NADP + Tetradecenoyl-ACP  (cytosol)

427. enoyl-[acyl-carrier-protein] reductase (NADH) (n-C16:1) (rxn08394), EC 1.3.1.9
   NADH + H+ + trans-3-cis-9-palmitoleoyl-[acyl-carrier protein] -> NAD + Hexadecenoyl-ACP  (cytosol)

428. fatty-acyl-ACP hydrolase (rxn08437), EC 3.1.2.14
   H2O + Hexadecenoyl-ACP -> H+ + ACP + hexadecenoate  (cytosol)

429. enoyl-[acyl-carrier-protein] reductase (NADPH) (n-C16:1) (rxn08395), EC 1.3.1.10
   NADPH + H+ + trans-3-cis-9-palmitoleoyl-[acyl-carrier protein] -> NADP + Hexadecenoyl-ACP  (cytosol)

430. enoyl-[acyl-carrier-protein] reductase (NADH) (n-C18:0) (rxn08396), EC 1.3.1.9
   NADH + H+ + trans-octadec-2-enoyl-[acyl-carrier protein] -> NAD + Octadecanoyl-ACP  (cytosol)

431. enoyl-[acyl-carrier-protein] reductase (NADPH) (n-C18:0) (rxn08397), EC 1.3.1.10
   NADPH + H+ + trans-octadec-2-enoyl-[acyl-carrier protein] -> NADP + Octadecanoyl-ACP  (cytosol)

432. enoyl-[acyl-carrier-protein] reductase (NADH) (n-C18:1) (rxn08398), EC 1.3.1.9
   NADH + H+ + trans-3-cis-11-vacceoyl-[acyl-carrier protein] -> NAD + Octadecenoyl-ACP  (cytosol)

433. fatty-acyl-ACP hydrolase (rxn09455), EC 3.1.2.14
   H2O + Octadecenoyl-ACP -> H+ + ACP + octadecenoate  (cytosol)

434. enoyl-[acyl-carrier-protein] reductase (NADPH) (n-C18:1) (rxn08399), EC 1.3.1.10
   NADPH + H+ + trans-3-cis-11-vacceoyl-[acyl-carrier protein] -> NADP + Octadecenoyl-ACP  (cytosol)

435. 3-hydroxyacyl-CoA dehydratase (3-hydroxyoctadecanoyl-CoA) (rxn08413), EC 4.2.1.17
   H2O + (2E)-Octadecenoyl-CoA -> (S)-3-Hydroxyoctadecanoyl-CoA  (cytosol)

436. fatty-acid-CoA ligase (hexanoate transport via vectoral Co-A coupling) (rxn08456), EC 6.2.1.3
   ATP + CoA + H+ + Hexanoate -> PPi + AMP + Hexanoyl-CoA  (cytosol)

437. Glycerophosphodiester phosphodiesterase (Glycerophosphoserine) (rxn08668), EC 3.1.4.46
   H2O + Glycerophosphoserine -> L-Serine + Glycerol-3-phosphate  (cytosol)

438. heptosyltransferase IV (LPS core synthesis) (rxn08713), EC 2.4.1.56
   ADP-L-glycero-D-manno-heptose + glucosyl-glucosyl-galactosyl-glucosyl-inner core oligosaccharide lipid A <-> ADP + core oligosaccharide lipid A  (cytosol)

439. Lysophospholipase L1 (2-acylglycerophosphoethanolamine, n-C12:0) (periplasm) (rxn08803), EC 3.1.1.5
   H2O + 1-Acyl-sn-glycero-3-phosphoethanolamine dodecanoyl -> H+ + Glycerophosphoethanolamine + ddca  (cytosol)

440. Lysophospholipase L1 (2-acylglycerophosphoethanolamine, n-C14:0) (periplasm) (rxn08804), EC 3.1.1.5
   H2O + 1-Acyl-sn-glycero-3-phosphoethanolamine tetradecanoyl -> H+ + Glycerophosphoethanolamine + Myristic acid  (cytosol)

441. Lysophospholipase L1 (2-acylglycerophosphoethanolamine, n-C14:1) (periplasm) (rxn08805), EC 3.1.1.5
   H2O + 1-Acyl-sn-glycero-3-phosphoethanolamine tetradec-7-enoyl -> H+ + Glycerophosphoethanolamine + tetradecenoate  (cytosol)

442. Lysophospholipase L1 (2-acylglycerophosphoethanolamine, n-C16:0) (periplasm) (rxn08806), EC 3.1.1.5
   H2O + 1-Acyl-sn-glycero-3-phosphoethanolamine hexadecanoyl -> H+ + Palmitate + Glycerophosphoethanolamine  (cytosol)

443. Lysophospholipase L1 (2-acylglycerophosphoethanolamine, n-C16:1) (periplasm) (rxn08807), EC 3.1.1.5
   H2O + 1-Acyl-sn-glycero-3-phosphoethanolamine hexadec-9-enoyl -> H+ + Glycerophosphoethanolamine + hexadecenoate  (cytosol)

444. Lysophospholipase L1 (2-acylglycerophosphoethanolamine, n-C18:0) (periplasm) (rxn08808), EC 3.1.1.5
   H2O + H+ + L-2-Lysophosphatidylethanolamine -> Glycerophosphoethanolamine + ocdca  (cytosol)

445. Lysophospholipase L1 (2-acylglycerophosphoethanolamine, n-C18:1) (periplasm) (rxn08809), EC 3.1.1.5
   H2O + L-2-Lysophosphatidylethanolamine -> H+ + Glycerophosphoethanolamine + octadecenoate  (cytosol)

446. Lysophospholipase L1 (2-acylglycerophosphoglycerol, n-C12:0) (periplasm) (rxn08810), EC 3.1.1.5
   H2O + 1-Acyl-sn-glycero-3-phosphoglycerol dodecanoyl -> H+ + ddca + Glycerophosphoglycerol  (cytosol)

447. Glycerophosphodiester phosphodiesterase (Glycerophosphoglycerol) (rxn08669), EC 3.1.4.46
   H2O + Glycerophosphoglycerol -> Glycerol-3-phosphate + Glycerol  (cytosol)

448. Lysophospholipase L1 (2-acylglycerophosphoglycerol, n-C14:0) (periplasm) (rxn08811), EC 3.1.1.5
   H2O + 1-Acyl-sn-glycero-3-phosphoglycerol tetradecanoyl -> H+ + Glycerophosphoglycerol + Myristic acid  (cytosol)

449. Lysophospholipase L1 (2-acylglycerophosphoglycerol, n-C14:1) (periplasm) (rxn08812), EC 3.1.1.5
   H2O + 1-Acyl-sn-glycero-3-phosphoglycerol tetradec-7-enoyl -> H+ + Glycerophosphoglycerol + tetradecenoate  (cytosol)

450. Lysophospholipase L1 (2-acylglycerophosphoglycerol, n-C16:0) (periplasm) (rxn08813), EC 3.1.1.5
   H2O + 1-Acyl-sn-glycero-3-phosphoglycerol hexadecanoyl -> H+ + Palmitate + Glycerophosphoglycerol  (cytosol)

451. Lysophospholipase L1 (2-acylglycerophosphoglycerol, n-C16:1) (periplasm) (rxn08814), EC 3.1.1.5
   H2O + 1-Acyl-sn-glycero-3-phosphoglycerol hexadec-9-enoyl -> H+ + Glycerophosphoglycerol + hexadecenoate  (cytosol)

452. Lysophospholipase L1 (2-acylglycerophosphoglycerol, n-C18:0) (periplasm) (rxn08815), EC 3.1.1.5
   H2O + 1-Acyl-sn-glycero-3-phosphoglycerol octadecanoyl -> H+ + ocdca + Glycerophosphoglycerol  (cytosol)

453. Lysophospholipase L1 (2-acylglycerophosphoglycerol, n-C18:1) (periplasm) (rxn08816), EC 3.1.1.5
   H2O + 1-Acyl-sn-glycero-3-phosphoglycerol octadec-11-enoyl -> H+ + Glycerophosphoglycerol + octadecenoate  (cytosol)

454. Lysophospholipase L2 (2-acylglycerophosphotidate, n-C12:0) (rxn08817), EC 3.1.1.5
   H2O + 2-dodecanoyl-sn-glycerol 3-phosphate -> H+ + Glycerol-3-phosphate + ddca  (cytosol)

455. Lysophospholipase L2 (2-acylglycerophosphotidate, n-C14:0) (rxn08818), EC 3.1.1.5
   H2O + 2-tetradecanoyl-sn-glycerol 3-phosphate -> H+ + Glycerol-3-phosphate + Myristic acid  (cytosol)

456. Lysophospholipase L2 (2-acylglycerophosphotidate, n-C14:1) (rxn08819), EC 3.1.1.5
   H2O + 2-tetradec-7-enoyl-sn-glycerol 3-phosphate -> H+ + Glycerol-3-phosphate + tetradecenoate  (cytosol)

457. Lysophospholipase L2 (2-acylglycerophosphotidate, n-C16:0) (rxn08820), EC 3.1.1.5
   H2O + 2-hexadecanoyl-sn-glycerol 3-phosphate -> H+ + Glycerol-3-phosphate + Palmitate  (cytosol)

458. Lysophospholipase L2 (2-acylglycerophosphotidate, n-C16:1) (rxn08821), EC 3.1.1.5
   H2O + 2-hexadec-9-enoyl-sn-glycerol 3-phosphate -> H+ + Glycerol-3-phosphate + hexadecenoate  (cytosol)

459. Lysophospholipase L2 (2-acylglycerophosphotidate, n-C18:0) (rxn08822), EC 3.1.1.5
   H2O + 2-octadecanoyl-sn-glycerol 3-phosphate -> H+ + Glycerol-3-phosphate + ocdca  (cytosol)

460. Lysophospholipase L2 (2-acylglycerophosphotidate, n-C18:1) (rxn08823), EC 3.1.1.5
   H2O + 2-octadec-11-enoyl-sn-glycerol 3-phosphate -> H+ + Glycerol-3-phosphate + octadecenoate  (cytosol)

461. Lysophospholipase L2 (2-acylglycerophosphoethanolamine, n-C12:0) (rxn08838), EC 3.1.1.5
   H2O + 2-Acyl-sn-glycero-3-phosphoethanolamine dodecanoyl -> H+ + Glycerophosphoethanolamine + ddca  (cytosol)

462. Lysophospholipase L2 (2-acylglycerophosphoethanolamine, n-C14:0) (rxn08839), EC 3.1.1.5
   H2O + 2-Acyl-sn-glycero-3-phosphoethanolamine tetradecanoyl -> H+ + Glycerophosphoethanolamine + Myristic acid  (cytosol)

463. Lysophospholipase L2 (2-acylglycerophosphoethanolamine, n-C14:1) (rxn08840), EC 3.1.1.5
   H2O + 2-Acyl-sn-glycero-3-phosphoethanolamine tetradec-7-enoyl -> H+ + Glycerophosphoethanolamine + tetradecenoate  (cytosol)

464. Lysophospholipase L2 (2-acylglycerophosphoethanolamine, n-C16:0) (rxn08841), EC 3.1.1.5
   H2O + 2-Acyl-sn-glycero-3-phosphoethanolamine (n-C16:0) -> H+ + Palmitate + Glycerophosphoethanolamine  (cytosol)

465. Lysophospholipase L2 (2-acylglycerophosphoethanolamine, n-C16:1) (rxn08842), EC 3.1.1.5
   H2O + 2-Acyl-sn-glycero-3-phosphoethanolamine hexadec-9-enoyl -> H+ + Glycerophosphoethanolamine + hexadecenoate  (cytosol)

466. Lysophospholipase L2 (2-acylglycerophosphoethanolamine, n-C18:0) (rxn08843), EC 3.1.1.5
   H2O + 2-Acyl-sn-glycero-3-phosphoethanolamine (n-C18:0) -> H+ + Glycerophosphoethanolamine + ocdca  (cytosol)

467. Lysophospholipase L2 (2-acylglycerophosphoethanolamine, n-C18:1) (rxn08844), EC 3.1.1.5
   H2O + 2-Acyl-sn-glycero-3-phosphoethanolamine octadec-11-enoyl -> H+ + Glycerophosphoethanolamine + octadecenoate  (cytosol)

468. Lysophospholipase L2 (2-acylglycerophosphoglycerol, n-C12:0) (rxn08845), EC 3.1.1.5
   H2O + 2-Acyl-sn-glycero-3-phosphoglycerol dodecanoyl -> H+ + ddca + Glycerophosphoglycerol  (cytosol)

469. Lysophospholipase L2 (2-acylglycerophosphoglycerol, n-C14:0) (rxn08846), EC 3.1.1.5
   H2O + 2-Acyl-sn-glycero-3-phosphoglycerol tetradecanoyl -> H+ + Glycerophosphoglycerol + Myristic acid  (cytosol)

470. Lysophospholipase L2 (2-acylglycerophosphoglycerol, n-C14:1) (rxn08847), EC 3.1.1.5
   H2O + 2-Acyl-sn-glycero-3-phosphoglycerol tetradec-7-enoyl -> H+ + Glycerophosphoglycerol + tetradecenoate  (cytosol)

471. Lysophospholipase L2 (2-acylglycerophosphoglycerol, n-C16:0) (rxn08848), EC 3.1.1.5
   H2O + 2-Acyl-sn-glycero-3-phosphoglycerol hexadecanoyl -> H+ + Palmitate + Glycerophosphoglycerol  (cytosol)

472. Lysophospholipase L2 (2-acylglycerophosphoglycerol, n-C16:1) (rxn08849), EC 3.1.1.5
   H2O + 2-Acyl-sn-glycero-3-phosphoglycerol hexadec-9-enoyl -> H+ + Glycerophosphoglycerol + hexadecenoate  (cytosol)

473. Lysophospholipase L2 (2-acylglycerophosphoglycerol, n-C18:0) (rxn08850), EC 3.1.1.5
   H2O + 2-Acyl-sn-glycero-3-phosphoglycerol octadecanoyl -> H+ + ocdca + Glycerophosphoglycerol  (cytosol)

474. Lysophospholipase L2 (2-acylglycerophosphoglycerol, n-C18:1) (rxn08851), EC 3.1.1.5
   H2O + 2-Acyl-sn-glycero-3-phosphoglycerol octadec-11-enoyl -> H+ + Glycerophosphoglycerol + octadecenoate  (cytosol)

475. murein L,D-carboxypeptidase (murein5px4p) (periplasm) (rxn08926), EC 3.4.17.13
   H2O + two disacharide linked murein units, pentapeptide crosslinked tetrapeptide (A2pm->D-ala) (middle of chain) <-> Ala-Ala + two disacharide linked murein units, tripeptide crosslinked tetrapeptide (A2pm->D-ala) (middle of chain)  (cytosol)

476. murein L,D-carboxypeptidase (murein5p5p) (periplasm) (rxn08928), EC 3.4.17.13
   H2O + two linked disacharide pentapeptide murein units (uncrosslinked, middle of chain) <-> Ala-Ala + two linked disacharide pentapeptide and tripeptide murein units (uncrosslinked, middle of chain)  (cytosol)

477. murein L,D-carboxypeptidase (murein5px3p) (periplasm) (rxn08930), EC 3.4.17.13
   H2O + two disacharide linked murein units, pentapeptide corsslinked tripeptide (A2pm->A2pm) (middle of chain) <-> Ala-Ala + two disacharide linked murein units, tripeptide crosslinked tripeptide (A2pm->A2pm) (middle of chain)  (cytosol)

478. 5'-nucleotidase (dIMP) (rxn09010), EC 3.1.3.5
   H2O + dIMP -> Phosphate + H+ + Deoxyinosine  (cytosol)

479. Nucleoside triphosphate tripolyhydrolase (rxn09016), EC 3.1.5.1
   H2O + GTP -> H+ + Guanosine + Triphosphate  (cytosol)

480. phosphoadenylyl-sulfate reductase (glutaredoxin) (rxn09069), EC 1.8.4.8
   3-phosphoadenylylsulfate + glutaredoxin (reduced) -> Adenosine 3-5-bisphosphate + Sulfite + glutaredoxin (oxidized)  (cytosol)

481. Adenosine 3',5'-bisphosphate 3'(2')-phosphohydrolase (rxn00137), EC 3.1.3.7
   H2O + Adenosine 3-5-bisphosphate -> Phosphate + AMP + H+  (cytosol)

482. polyphosphate kinase (rxn09176), EC 2.7.4.1
   ATP + Phosphate + H+ <-> ADP + PPi  (cytosol)

483. UDP-N-acetyl-D-glucosamine pyrophosphohydrolase (periplasm) (rxn09341), EC 3.6.1.45
   H2O + UDP-N-acetylglucosamine -> UMP + N-Acetyl-D-glucosamine1-phosphate  (cytosol)

484. N-acetyl-D-glucosamine 1-phosphatase (periplasm) (rxn08038), EC 3.1.3.10
   H2O + N-Acetyl-D-glucosamine1-phosphate -> Phosphate + H+ + N-Acetyl-D-glucosamine  (cytosol)

485. ATP:N-acetyl-D-glucosamine 1-phosphotransferase (rxn13990), EC 2.7.1.162
   ATP + N-Acetyl-D-glucosamine <-> ADP + N-Acetyl-D-glucosamine1-phosphate  (cytosol)

486. UDPgalactose pyrophosphohydrolase (rxn09348), EC 3.6.1.45
   H2O + UDP-galactose -> UMP + D-Galactose 1-phosphate  (cytosol)

487. D-galactose 1-phosphatase (rxn08571), EC 3.1.3.10
   H2O + D-Galactose 1-phosphate -> Phosphate + H+ + Galactose  (cytosol)

488. UDP-D-glucuronate pyrophosphohydrolase (periplasm) (rxn09355), EC 3.6.1.45
   H2O + UDPglucuronate -> UMP + D-Glucuronate 1-phosphate  (cytosol)

489. L-sorbitol dehydrogenase (L-sorbose-producing) (rxn09395), EC 1.1.1.14
   NADH + H+ + L-Sorbose -> NAD + D-Gulitol  (cytosol)

490. 1,4-alpha-glucan branching enzyme (rxn09399), EC 2.4.1.18
   Amylose <-> Glycogen  (cytosol)

491. cpd00155 phosphorylase (rxn05740), EC 2.4.1.1
   Phosphate + H+ + Glycogen <-> Glucose-1-phosphate + glycogen(n-1)  (cytosol)

492. glycogen phosphorylase (rxn10363), EC 2.4.1.1
   Phosphate + H+ + branching glycogen <-> Glucose-1-phosphate + glycogen(n-1)branch  (cytosol)

493. glycogen synthase (ADPGlc) (rxn08615), EC 2.4.1.21
   ADPglucose + glycogen(n-1) <-> ADP + Glycogen  (cytosol)

494. 1,4-alpha-glucan branching enzyme (glycogen -> bglycogen) (rxn08605), EC 2.4.1.18
   Glycogen <-> branching glycogen  (cytosol)

495. glycogen synthase (UDPGlc) (rxn09398), EC 2.4.1.11
   UDP-glucose + glycogen(n-1) <-> UDP + Glycogen  (cytosol)

496. glutamate-5-semialdehyde dehydrogenase (rxn09412), EC 1.2.1.41
   NADH + L-Glutamyl 5-phosphate <-> NAD + Phosphate + L-Glutamate5-semialdehyde  (cytosol)

497. fatty-acyl-ACP hydrolase (rxn09454), EC 3.1.2.14
   H2O + Octadecynoyl-ACP -> H+ + ACP + octadecynoate  (cytosol)

498. fatty-acid--CoA ligase (octadecynoate) (rxn09447), EC 6.2.1.3
   ATP + CoA + H+ + octadecynoate -> PPi + AMP + Octadecynoyl-CoA  (cytosol)

499. 3-hydroxyacyl-CoA dehydratase (3-hydroxyhexacosyl-CoA), peroxisomal (rxn09473), EC 4.2.1.17
   H2O + trans-Hexacos-2-enoyl-CoA <-> (S)-3-Hydroxyhexacosyl-CoA  (cytosol)

500. NADH dehydrogenase, mitochondrial (rxn09523), EC 1.6.99.3
   NADH + H+ + Ubiquinone-6 -> NAD + Ubiquinol-6  (cytosol)

501. biotin synthase (rxn09531), EC 2.8.1.6
   S + Dethiobiotin -> 2 H+ + BIOT  (cytosol)

502. 4-amino-5-hydroxymethyl-2-methylpyrimidine synthetase (rxn09633)
   AIR -> Phosphate + Glycolaldehyde + Toxopyrimidine  (cytosol)

503. cytosine 5-methyltransferase (rxn09888), EC 2.1.1.37
   S-Adenosyl-L-methionine + Cytosine -> S-Adenosyl-homocysteine + H+ + 5-Methylcytosine  (cytosol)

504. dihydroxy-acid dehydratase (2,3-dihydroxy-3-methylpentanoate) (rxn09889), EC 4.2.1.9
   2,3-Dihydroxy-3-methylvalerate -> H2O + (R)-2-Oxo-3-methylpentanoate  (cytosol)

505. alpha-amylase (rxn09952), EC 3.2.1.1
   Starch <-> Dextrin  (cytosol)

506. alpha-N-arabinofuranosidase (rxn09988), EC 3.2.1.55
   2 H2O + Arabinan <-> 3 L-Arabinose  (cytosol)

507. Salicin 6-phosphate glucohydrolase (rxn09992), EC 3.2.1.86
   H2O + Salicin-6P -> D-glucose-6-phosphate + Saligenin  (cytosol)

508. xylan 1,4-beta-xylosidase (rxn09995), EC 3.2.1.37
   H2O + 1,4-beta-D-Xylan <-> Xylose  (cytosol)

509. fatty-acid--CoA ligase (Iso-C16:1) (rxn10019), EC 6.2.1.3
   ATP + CoA + Fatty acid (Iso-C16:1) -> PPi + AMP + Iso-C16:1 CoA  (cytosol)

510. fatty-acid--CoA ligase (anteiso-C17:1) (rxn10020), EC 6.2.1.3
   ATP + CoA + Fatty acid (Anteiso-C17:1) -> PPi + AMP + Anteiso-C17:1 CoA  (cytosol)

511. fatty-acid--CoA ligase (Iso-C17:1) (rxn10021), EC 6.2.1.3
   ATP + CoA + Fatty acid (Iso-C17:1) -> PPi + AMP + Iso-C17:1 CoA  (cytosol)

512. dCMP deaminase (CMP) (rxn10054), EC 3.5.4.12
   H2O + CMP + H+ -> NH3 + UMP  (cytosol)

513. NAD kinase (GTP) (rxn10056), EC 2.7.1.23
   NAD + GTP -> NADP + GDP  (cytosol)

514. NAD kinase (dGTP) (rxn10058), EC 2.7.1.23
   NAD + dGTP -> NADP + dGDP  (cytosol)

515. NAD kinase (dTTP) (rxn10060), EC 2.7.1.23
   NAD + TTP -> NADP + dTDP  (cytosol)

516. cob(I)alamin adenosyltransferase (rxn10091), EC 2.5.1.17
   H2O + ATP + Cbl <-> Phosphate + PPi + Calomide  (cytosol)

517. Phosphatidylglycerol phosphate phosphatase (Ecoli) (rxn10107), EC 3.1.3.27
   H2O + Phosphatidylglycerophosphate -> Phosphate + H+ + Phospatidylglycerol (Ecoli)  (cytosol)

518. CDP-glycerol:poly(glycerophosphate) glycerophosphotransferase (rxn10192), EC 2.7.8.12
   45 CDPglycerol + N-Acetyl-beta-D-mannosaminyl-1,4-N-acetyl-D- glucosaminyldiphosphoundecaprenol -> 45 CMP + Prenol-45n teichoic acid  (cytosol)

519. Poly(glycerol-phosphate) alpha-glucosyltransferase (rxn10193), EC 2.4.1.52
   45 UDP-glucose + Prenol-45n teichoic acid -> 45 UDP + Prenol-45n teichoic acid-glucose substituted  (cytosol)

520. isoheptadecanoyl-phosphatidylserine decarboxylase (rxn10232), EC 4.1.1.65
   CO2 + Diisoheptadecanoylphosphatidylethanolamine -> 2 H+ + Diisoheptadecanoylphosphatidylserine  (cytosol)

521. anteisoheptadecanoyl-phosphatidylserine decarboxylase (rxn10233), EC 4.1.1.65
   CO2 + Dianteisoheptadecanoylphosphatidylethanolamine -> 2 H+ + Dianteisoheptadecanoylphosphatidylserine  (cytosol)

522. isotetradecanoyl-phosphatidylserine decarboxylase (rxn10234), EC 4.1.1.65
   CO2 + Diisotetradecanoylphosphatidylethanolamine -> 2 H+ + Diisotetradecanoylphosphatidylserine  (cytosol)

523. isopentadecanoyl-phosphatidylserine decarboxylase (rxn10235), EC 4.1.1.65
   CO2 + Diisopentadecanoylphosphatidylethanolamine -> 2 H+ + Diisopentadecanoylphosphatidylserine  (cytosol)

524. anteisopentadecanoyl-phosphatidylserine decarboxylase (rxn10236), EC 4.1.1.65
   CO2 + Dianteisopentadecanoylphosphatidylethanolamine -> 2 H+ + Dianteisopentadecanoylphosphatidylserine  (cytosol)

525. isohexadecanoyl-phosphatidylserine decarboxylase (rxn10237), EC 4.1.1.65
   CO2 + Diisohexadecanoylphosphatidylethanolamine -> 2 H+ + Diisohexadecanoylphosphatidylserine  (cytosol)

526. isoheptadecanoyl-Diacylglycerol kinase (rxn10253), EC 2.7.1.107
   ATP + 1,2-Diisoheptadecanoyl-sn-glycerol -> ADP + 1,2-diisoheptadecanoyl-sn-glycerol 3-phosphate  (cytosol)

527. anteisoheptadecanoyl-Diacylglycerol kinase (rxn10254), EC 2.7.1.107
   ATP + 1,2-Dianteisoheptadecanoyl-sn-glycerol -> ADP + 1,2-dianteisoheptadecanoyl-sn-glycerol 3-phosphate  (cytosol)

528. isotetradecanoyl-Diacylglycerol kinase (rxn10255), EC 2.7.1.107
   ATP + 1,2-Diisotetradecanoyl-sn-glycerol -> ADP + 1,2-diisotetradecanoyl-sn-glycerol 3-phosphate  (cytosol)

529. isopentadecanoyl-Diacylglycerol kinase (rxn10256), EC 2.7.1.107
   ATP + 1,2-Diisopentadecanoyl-sn-glycerol -> ADP + 1,2-diisopentadecanoyl-sn-glycerol 3-phosphate  (cytosol)

530. anteisopentadecanoyl-Diacylglycerol kinase (rxn10257), EC 2.7.1.107
   ATP + 1,2-Dianteisopentadecanoyl-sn-glycerol -> ADP + 1,2-dianteisopentadecanoyl-sn-glycerol 3-phosphate  (cytosol)

531. isohexadecanoyl-Diacylglycerol kinase (rxn10258), EC 2.7.1.107
   ATP + 1,2-Diisohexadecanoyl-sn-glycerol -> ADP + 1,2-diisohexadecanoyl-sn-glycerol 3-phosphate  (cytosol)

532. palmitoyl-lipoteichoic acid synthesis (n=24), linked, unsubstituted (rxn10289), EC 2.7.8.12
   24 CDPglycerol + Diglucosyl-1,2 dipalmitoylglycerol -> 24 CMP + Palmitoyllipoteichoic acid (n=24), linked, unsubstituted  (cytosol)

533. palmitoyl-lipoteichoic acid synthesis (n=24), linked, glucose substituted (rxn10298), EC 2.4.1.52
   24 UDP-glucose + Palmitoyllipoteichoic acid (n=24), linked, unsubstituted -> 24 UDP + Palmitoyllipoteichoic acid (n=24), linked, glucose substituted  (cytosol)

534. myristoyl-lipoteichoic acid synthesis (n=24), linked, unsubstituted (rxn10290), EC 2.7.8.12
   24 CDPglycerol + Diglucosyl-1,2 dimyristoylglycerol -> 24 CMP + Myristoyllipoteichoic acid (n=24), linked, unsubstituted  (cytosol)

535. myristoyl-lipoteichoic acid synthesis (n=24), linked, glucose substituted (rxn10299), EC 2.4.1.52
   24 UDP-glucose + Myristoyllipoteichoic acid (n=24), linked, unsubstituted -> 24 UDP + Myristoyllipoteichoic acid (n=24), linked, glucose substituted  (cytosol)

536. stearoyl-lipoteichoic acid synthesis (n=24), linked, unsubstituted (rxn10291), EC 2.7.8.12
   24 CDPglycerol + Diglucosyl-1,2 distearoylglycerol -> 24 CMP + Stearoyllipoteichoic acid (n=24), linked, unsubstituted  (cytosol)

537. stearoyl-lipoteichoic acid synthesis (n=24), linked, glucose substituted (rxn10300), EC 2.4.1.52
   24 UDP-glucose + Stearoyllipoteichoic acid (n=24), linked, unsubstituted -> 24 UDP + Stearoyllipoteichoic acid (n=24), linked, glucose substituted  (cytosol)

538. isoheptadecanoyl-lipoteichoic acid synthesis (n=24), linked, unsubstituted (rxn10292), EC 2.7.8.12
   24 CDPglycerol + Diglucosyl-1,2 diisoheptadecanoylglycerol -> 24 CMP + Isoheptadecanoyllipoteichoic acid (n=24), linked, unsubstituted  (cytosol)

539. isoheptadecanoyl-lipoteichoic acid synthesis (n=24), linked, glucose substituted (rxn10301), EC 2.4.1.52
   24 UDP-glucose + Isoheptadecanoyllipoteichoic acid (n=24), linked, unsubstituted -> 24 UDP + Isoheptadecanoyllipoteichoic acid (n=24), linked, glucose substituted  (cytosol)

540. anteisoheptadecanoyl-lipoteichoic acid synthesis (n=24), linked, unsubstituted (rxn10293), EC 2.7.8.12
   24 CDPglycerol + Diglucosyl-1,2 dianteisoheptadecanoylglycerol -> 24 CMP + Anteisoheptadecanoyllipoteichoic acid (n=24), linked, unsubstituted  (cytosol)

541. anteisoheptadecanoyl-lipoteichoic acid synthesis (n=24), linked, glucose substituted (rxn10302), EC 2.4.1.52
   24 UDP-glucose + Anteisoheptadecanoyllipoteichoic acid (n=24), linked, unsubstituted -> 24 UDP + Anteisoheptadecanoyllipoteichoic acid (n=24), linked, glucose substituted  (cytosol)

542. isotetradecanoyl-lipoteichoic acid synthesis (n=24), linked, unsubstituted (rxn10294), EC 2.7.8.12
   24 CDPglycerol + Diglucosyl-1,2 diisotetradecanoylglycerol -> 24 CMP + Isotetradecanoyllipoteichoic acid (n=24), linked, unsubstituted  (cytosol)

543. isotetradecanoyl-lipoteichoic acid synthesis (n=24), linked, glucose substituted (rxn10303), EC 2.4.1.52
   24 UDP-glucose + Isotetradecanoyllipoteichoic acid (n=24), linked, unsubstituted -> 24 UDP + Isotetradecanoyllipoteichoic acid (n=24), linked, glucose substituted  (cytosol)

544. isopentadecanoyl-lipoteichoic acid synthesis (n=24), linked, unsubstituted (rxn10295), EC 2.7.8.12
   24 CDPglycerol + Diglucosyl-1,2 diisopentadecanoylglycerol -> 24 CMP + Isopentadecanoyllipoteichoic acid (n=24), linked, unsubstituted  (cytosol)

545. isopentadecanoyl-lipoteichoic acid synthesis (n=24), linked, glucose substituted (rxn10304), EC 2.4.1.52
   24 UDP-glucose + Isopentadecanoyllipoteichoic acid (n=24), linked, unsubstituted -> 24 UDP + Isopentadecanoyllipoteichoic acid (n=24), linked, glucose substituted  (cytosol)

546. anteisopentadecanoyl-lipoteichoic acid synthesis (n=24), linked, unsubstituted (rxn10296), EC 2.7.8.12
   24 CDPglycerol + Diglucosyl-1,2 dianteisopentadecanoylglycerol -> 24 CMP + Anteisopentadecanoyllipoteichoic acid (n=24), linked, unsubstituted  (cytosol)

547. anteisopentadecanoyl-lipoteichoic acid synthesis (n=24), linked, glucose substituted (rxn10305), EC 2.4.1.52
   24 UDP-glucose + Anteisopentadecanoyllipoteichoic acid (n=24), linked, unsubstituted -> 24 UDP + Anteisopentadecanoyllipoteichoic acid (n=24), linked, glucose substituted  (cytosol)

548. isohexadecanoyl-lipoteichoic acid synthesis (n=24), linked, unsubstituted (rxn10297), EC 2.7.8.12
   24 CDPglycerol + Diglucosyl-1,2 diisohexadecanoylglycerol -> 24 CMP + Isohexadecanoyllipoteichoic acid (n=24), linked, unsubstituted  (cytosol)

549. isohexadecanoyl-lipoteichoic acid synthesis (n=24), linked, glucose substituted (rxn10306), EC 2.4.1.52
   24 UDP-glucose + Isohexadecanoyllipoteichoic acid (n=24), linked, unsubstituted -> 24 UDP + Isohexadecanoyllipoteichoic acid (n=24), linked, glucose substituted  (cytosol)

550. fatty-acid--CoA ligase (Iso-C14:0) (rxn10404), EC 6.2.1.3
   ATP + CoA + H+ + fa1 -> PPi + AMP + Iso-C14:0 CoA  (cytosol)

551. fatty-acid--CoA ligase (anteiso-C15:0) (rxn10405), EC 6.2.1.3
   ATP + CoA + H+ + fa4 -> PPi + AMP + Anteiso-C15:0 CoA  (cytosol)

552. fatty-acid--CoA ligase (Iso-C15:0) (rxn10406), EC 6.2.1.3
   ATP + CoA + H+ + fa3 -> PPi + AMP + Iso-C15:0 CoA  (cytosol)

553. fatty-acid--CoA ligase (Iso-C16:0) (rxn10407), EC 6.2.1.3
   ATP + CoA + H+ + fa6 -> PPi + AMP + Iso-C16:0 CoA  (cytosol)

554. fatty-acid--CoA ligase (anteiso-C17:0) (rxn10408), EC 6.2.1.3
   ATP + CoA + H+ + fa12 -> PPi + AMP + Anteiso-C17:0 CoA  (cytosol)

555. fatty-acid--CoA ligase (Iso-C17:0) (rxn10409), EC 6.2.1.3
   ATP + CoA + H+ + fa11 -> PPi + AMP + Iso-C17:0 CoA  (cytosol)

556. S-Adenosyl-L-methionine:tRNA (guanine-N1-)-methyltransferase (rxn11548), EC 2.1.1.31
   S-Adenosyl-L-methionine + tRNA guanine -> S-Adenosyl-homocysteine + H+ + tRNA containing N1-methylguanine  (cytosol)

557. S-Adenosyl-L-methionine:tRNA (guanine-N7-)-methyltransferase (rxn11550), EC 2.1.1.33
   S-Adenosyl-L-methionine + tRNA guanine -> S-Adenosyl-homocysteine + tRNA containing N7-methylguanine  (cytosol)

558. S-Adenosyl-L-methionine:tRNA (guanosine-2'-O-)-methyltransferase (rxn11564), EC 2.1.1.34
   S-Adenosyl-L-methionine + tRNA guanine -> S-Adenosyl-homocysteine + H+ + tRNA containing 2'-O-methylguanosine  (cytosol)

559. rxn11599, EC 3.5.2.6
   H2O + Penicillin G -> H+ + Benzylpenicilloic acid  (cytosol)

560. 4-(phosphonooxy)threonine:NAD oxidoreductase (rxn11663), EC 1.1.1.262
   NAD + 4-(Phosphonooxy)-threonine <-> NADH + CO2 + 3-Amino-2-oxopropyl phosphate  (cytosol)

561. ferrochelatase (rxn12218)
   Fe2+ + Protoporphyrin <-> Heme + 2 H+  (cytosol)

562. (3R)-3-Hydroxyacyl-CoA:NADP+ oxidoreductase (rxn12767), EC 1.1.1.36
   NADPH + H+ + 3-Oxodecanoyl-CoA <-> NADP + (R)-Hydroxydecanoyl-CoA  (cytosol)

563. (R)-Hydroxyacyl-CoA:NADP oxidoreductase (rxn12768), EC 1.1.1.36
   NADPH + H+ + 3-Oxododecanoyl-CoA <-> NADP + (R)-3-Hydroxydodecanoyl-CoA  (cytosol)

564. (3R)-3-Hydroxyacyl-CoA:NADP+ oxidoreductase (rxn12769), EC 1.1.1.36
   NADPH + H+ + 3-Oxotetradecanoyl-CoA <-> NADP + (R)-3-hydroxytetradecanoyl-coa  (cytosol)

565. (3R)-3-Hydroxyacyl-CoA:NADP+ oxidoreductase (rxn12770), EC 1.1.1.36
   NADPH + H+ + 3-Oxohexanoyl-CoA <-> NADP + (R)-Hydroxyhexanoyl-CoA  (cytosol)

566. (3R)-3-Hydroxyacyl-CoA:NADP+ oxidoreductase (rxn12771), EC 1.1.1.36
   NADPH + H+ + 3-Oxooctanoyl-CoA <-> NADP + (R)-Hydroxyoctanoyl-CoA  (cytosol)

567. adenine phosphoribosyltransferase (rxn12778), EC 2.4.2.7
   PPi + AICAR <-> PRPP + C04051  (cytosol)

568. 3-Hydroxybutyryl-CoA-hydratase (rxn13420)
   H2O + Crotonyl-CoA <-> 3-Hydroxybutyryl-CoA  (cytosol)

569. 3-Hydroxybutyryl-CoA-reductase (rxn13421)
   NAD + 3-Hydroxybutyryl-CoA <-> NADH + H+ + Acetoacetyl-CoA  (cytosol)

570. NADH dehydrogenase (methylmenaquinone7 & no proton) (rxn13728), EC 1.6.99.3
   NADH + H+ + methylmenaquinone 7 -> NAD + methymenaquinol 7  (cytosol)

571. proline oxidase (rxn13741), EC 1.5.1.2
   L-Proline + Ubiquinone-8 -> H+ + 1-Pyrroline-5-carboxylate + Ubiquinol-8  (cytosol)

572. Peptidoglycan subunit synthesis (rxn13936)
   2 Undecaprenyl-diphospho-N-acetylmuramoyl--N-acetylglucosamine-L-ala-D-glu-meso-2-6-diaminopimeloyl-D-ala-D-ala -> 2 H+ + 2 Bactoprenyl diphosphate + two linked disacharide pentapeptide murein units (uncrosslinked, middle of chain)  (cytosol)

573. ATP:N-acetyl-D-hexosamine 1-phosphotransferase (rxn14093), EC 2.7.1.162
   ATP + N-Acetyl-D-hexosamine <-> ADP + N-Acetyl-alpha-D-hexosamine 1-phosphate  (cytosol)

574. [enzyme]-S-sulfanylcysteine:tRNA-uridine sulfurtransferase(ATP-hydrolysing) (rxn14132), EC 2.8.1.4
   ATP + tRNA uridine + C15812 <-> PPi + AMP + C15811 + tRNA containing s2U  (cytosol)

575. GDP-mannose: D-fructose-6-phosphate 2-alpha-D-mannosyltransferase (rxn14357), EC 2.4.1.246
   GDP + Mannosylfructose 6-phosphate -> D-fructose-6-phosphate + GDP-mannose  (cytosol)

576. Glycolipid 1,3-alpha-D-mannosyltransferase, Golgi apparatus (rxn09507), EC 2.4.1.132
   GDP-mannose + Man-beta1->4GlcNAc-beta1->4GlcNAc-PP-Dol <-> GDP + alpha-D-mannosyl-beta-D-mannosyl-diacylchitobiosyldiphosphodolichol  (cytosol)

577. Ferrocytochrome-c:hydrogen-peroxide oxidoreductase (rxn00014), EC 1.11.1.5
   H2O2 + 2 H+ + 2 Cytochrome c2+ -> 2 H2O + 2 Cytochrome c3+  (cytosol)

578. AMP,sulfite:(acceptor) oxidoreductase (rxn03371), EC 1.8.99.2
   AMP + Cytochrome c3+ + Selenite -> 2 H+ + Cytochrome c2+ + Adenylylselenate  (cytosol)

579. AMP,sulfite:(acceptor) oxidoreductase (rxn13994), EC 1.8.99.2
   2 Cytochrome c2+ + Adenylylselenate -> AMP + 2 Cytochrome c3+ + Selenite  (cytosol)

580. Hydrogen selenide:NADP+ oxidoreductase (rxn02570), EC 1.8.1.2
   4 NADPH + 2 H+ + Selenite -> 3 H2O + 4 NADP + Selenide  (cytosol)

581. Hydrogen selenide:NADP+ oxidoreductase (rxn06418), EC 1.8.1.2
   3 NADP + 9 H+ + Selenite -> 3 H2O + 3 NADPH + Selenide  (cytosol)

582. Nitrite:(acceptor) oxidoreductase (rxn14173), EC 1.7.99.4
   2 H+ + 2 Cytochrome c2+ + Nitrate -> H2O + Nitrite + 2 Cytochrome c3+  (cytosol)

583. ATP:adenylylsulfate 3'-phosphotransferase (rxn03372), EC 2.7.1.25
   ATP + Adenylylselenate <-> ADP + H+ + 3'-Phosphoadenylylselenate  (cytosol)

584. ATP:[protein]-L-tyrosine O-phosphotransferase (receptor-type) (rxn06181), EC 2.7.10.1, 2.7.10.2, 2.7.12.1, 2.7.12.2
   ATP + Protein tyrosine -> ADP + Protein tyrosine phosphate  (cytosol)

585. Protein-tyrosine-phosphate phosphohydrolase (rxn06182), EC 3.1.3.48
   H2O + Protein tyrosine phosphate -> Phosphate + H+ + Protein tyrosine  (cytosol)